Degradation of flavonoids - Pseudoalteromonas sp. KAN5
KEGG pathway pska00946
Organism: Pseudoalteromonas sp. KAN5 (Prokaryotes > Bacteria > other Gammaproteobacteria > Pseudoalteromonas)
Derived from the reference map by orthology, which does not show that the pathway is active here.
Only part of this genome's gene assignments is listed here.
Class: Metabolism > Biosynthesis of other secondary metabolites

[Reactions]
Daidzin => Daidzein. Daidzin + H2O <=> Daidzein + beta-D-Glucose (R13051, EC 3.2.1.21). Catalysed by beta-glucosidase: celD_1 (KAN5_13470), celD_2 (KAN5_21120).
Genistin => Genistein. Genistin + H2O <=> Genistein + beta-D-Glucose (R13052, EC 3.2.1.21). Catalysed by beta-glucosidase: celD_1, celD_2.
Isoquercitrin => Quercetin. Isoquercitrin + H2O <=> Quercetin + beta-D-Glucose (R13065, EC 3.2.1.21). Catalysed by beta-glucosidase: celD_1, celD_2.
Naringenin 7-O-beta-D-glucoside => Naringenin. Naringenin 7-O-beta-D-glucoside + H2O <=> Naringenin + beta-D-Glucose (R13081, EC 3.2.1.21). Catalysed by beta-glucosidase: celD_1, celD_2.
